Pathway: Chloroalkane and chloroalkene degradation - Clostridium tetani E88
KEGG pathway ctc00625
Organism: Clostridium tetani E88 (Prokaryotes > Bacteria > Clostridia > Clostridium)
Genes are placed on KEGG's reference pathway by orthology. The organism may not use every step.
Class: Metabolism > Xenobiotics biodegradation and metabolism

Reactions:
  Chloroacetaldehyde => Chloroacetic acid. Chloroacetaldehyde + NAD+ + H2O <=> Chloroacetic acid + NADH + H+ (R05286, EC 1.2.1.3). Catalysed by aldehyde dehydrogenase (NAD+): ywdH (CTC_02523).
  Chloroacetic acid => Glycolate. Chloroacetic acid + H2O <=> Glycolate + Hydrochloric acid (R05287, EC 3.8.1.2). Catalysed by 2-haloacid dehalogenase: CTC_01925.
  trans-3-Chloro-2-propene-1-ol => trans-3-Chloroallyl aldehyde. trans-3-Chloro-2-propene-1-ol + NAD+ <=> trans-3-Chloroallyl aldehyde + NADH + H+ (R05233, EC 1.1.1.1). Catalysed by acetaldehyde dehydrogenase / alcohol dehydrogenase: CTC_01366.
  trans-3-Chloroallyl aldehyde => trans-3-Chloroacrylic acid. trans-3-Chloroallyl aldehyde + H2O <=> trans-3-Chloroacrylic acid + 2 H+ (R05237, EC 1.2.1.3). Catalysed by aldehyde dehydrogenase (NAD+): ywdH.
  cis-3-Chloro-2-propene-1-ol => cis-3-Chloroallyl aldehyde. cis-3-Chloro-2-propene-1-ol + NAD+ <=> cis-3-Chloroallyl aldehyde + NADH + H+ (R05234, EC 1.1.1.1). Catalysed by acetaldehyde dehydrogenase / alcohol dehydrogenase: CTC_01366.
  cis-3-Chloroallyl aldehyde => cis-3-Chloroacrylic acid. cis-3-Chloroallyl aldehyde + H2O <=> cis-3-Chloroacrylic acid + 2 H+ (R05238, EC 1.2.1.3). Catalysed by aldehyde dehydrogenase (NAD+): ywdH.
